mmc1iAF (jimkell/mostSandbox): Macromolecular Synthesis
Organism: an organism or community that the file does not name
4 reactions and 123 genes.

- H2O_H2O + 2 ATP_C10H13N5O13P3 + L Glutamine + HCO3 -> 2 ADP_C10H13N5O10P2 + Orthophosphate_HO4P + L Glutamate + H+_H + Carbamoyl phosphate_CH3NO5P in the cytosol. Carbon-dioxide:L-glutamine amido-ligase (ADP-forming, (EC 6.3.5.5), encoded by (MUY_01267 and MUY_01268) or (MUY_01781 and MUY_01782).
- 0.2604 L Glutamate + 0.4083 Glycine_C2H5NO2 + 0.2669 L Alanine + 0.3231 L Lysine + 0.148 L Aspartate + 0.193 L Arginine + 0.2603 L Glutamine + 0.2162 L Serine + 0.1133 L Methionine + 0.0543 L Tryptophan + 0.1759 L Phenylalanine + 0.1108 L Tyrosine + 0.0567 L Cysteine + 0.3464 L Leucine + 0.0817 L Histidine + 0.1606 L Proline + 0.2801 L Asparagine + 0.3067 L Valine + 0.1863 L Threonine + 0.2699 L Isoleucine <-> Protein_C4H5N2O3R2 in the cytosol. Protein synthesis (B. subtilis), encoded by (MUY_00110 and MUY_00125 and MUY_00122 and MUY_00123 and MUY_00134 and MUY_00137 and MUY_04486 and MUY_00111 and MUY_00112 and MUY_00156 and MUY_00132 and MUY_00141 and MUY_00129 and MUY_00151 and MUY_00138 and MUY_01834 and MUY_03177 and MUY_03062 and MUY_00127 and MUY_00124 and MUY_00133 and MUY_03060 and MUY_01813 and MUY_00130 and MUY_00140 and MUY_04090 and MUY_01733 and MUY_02739 and MUY_00106 and MUY_04512 and MUY_03178 and MUY_00147 and MUY_01881 and MUY_00128 and MUY_03253 and MUY_00139 and MUY_04496 and MUY_00118 and MUY_00136 and MUY_00157 and MUY_00121 and MUY_00149 and MUY_00117 and MUY_00148 and MUY_00135 and MUY_01905 and MUY_01829 and MUY_00131 and MUY_04494 and MUY_00126 and MUY_02820 and MUY_02805 and MUY_03006 and MUY_04110 and MUY_02438 and MUY_03019 and MUY_00101 and MUY_00099 and MUY_02790 and MUY_02789 and MUY_03020 and MUY_01772 and MUY_03323 and MUY_00088 and MUY_00043 and MUY_03158 and MUY_03157 and MUY_01889 and MUY_00014 and MUY_01291 and MUY_03260 and MUY_03077 and MUY_00774 and MUY_00775 and MUY_00773 and MUY_01804 and MUY_00073) or (MUY_00110 and MUY_00125 and MUY_00122 and MUY_00123 and MUY_00134 and MUY_00137 and MUY_04486 and MUY_00111 and MUY_00112 and MUY_00156 and MUY_00132 and MUY_00141 and MUY_00129 and MUY_00151 and MUY_00138 and MUY_01834 and MUY_03177 and MUY_03062 and MUY_00127 and MUY_00124 and MUY_00133 and MUY_03060 and MUY_01813 and MUY_00130 and MUY_00140 and MUY_04090 and MUY_01733 and MUY_02739 and MUY_00106 and MUY_04512 and MUY_03178 and MUY_00147 and MUY_01881 and MUY_00128 and MUY_03253 and MUY_00139 and MUY_04496 and MUY_00118 and MUY_00136 and MUY_00157 and MUY_00121 and MUY_00149 and MUY_00117 and MUY_00148 and MUY_00135 and MUY_01905 and MUY_01829 and MUY_00131 and MUY_04494 and MUY_00126 and MUY_02820 and MUY_02805 and MUY_03006 and MUY_04110 and MUY_02438 and MUY_03019 and MUY_00101 and MUY_00099 and MUY_02790 and MUY_02789 and MUY_03020 and MUY_01772 and MUY_03323 and MUY_00088 and MUY_00043 and MUY_03158 and MUY_03157 and MUY_01889 and MUY_00014 and MUY_01291 and MUY_03260 and MUY_03077 and MUY_00774 and MUY_00775 and MUY_00773 and MUY_01804 and MUY_00073 and MUY_03187).
- 0.7706 ATP_C10H13N5O13P3 + 0.0627 GTP_C10H13N5O14P3 + 0.0389 CTP_C9H13N3O14P3 + 0.0415 UTP_C9H12N2O15P3 <-> 2.9386 Pyrophosphate_H2O7P2 + mRNA in the cytosol. mRNA synthesis, encoded by MUY_00150 and MUY_00114 and MUY_00115 and MUY_02784 and MUY_02448 and MUY_00983 and MUY_01824 and MUY_04511 and MUY_01833 and MUY_03013 and MUY_04471 and MUY_04470 and MUY_01051 and MUY_01897.
- 0.023 dATP_C10H13N5O12P3 + 0.0174 dGTP_C10H13N5O13P3 + 0.0174 dCTP_C9H13N3O13P3 + 0.0229 dTTP_C10H14N2O14P3 <-> 3.1023 Pyrophosphate_H2O7P2 + DNA_C15H23O13P2R3 in the cytosol. DNA synthesis, encoded by (MUY_00002 and MUY_03191 and MUY_04476 and MUY_02437 and MUY_03216 and MUY_02785 and MUY_03190 and MUY_00003 and MUY_00024 and MUY_02821 and MUY_00036 and MUY_00759 and MUY_00758 and MUY_01890 and MUY_01802 and MUY_04495 and MUY_00008 and MUY_00007 and MUY_02484 and MUY_02092 and MUY_02091 and MUY_01825 and MUY_01843 and MUY_02534 and MUY_02533 and MUY_02856) or (MUY_00002 and MUY_03191 and MUY_04476 and MUY_02437 and MUY_03216 and MUY_02785 and MUY_03190 and MUY_00003 and MUY_00024 and MUY_02821 and MUY_00036 and MUY_00759 and MUY_00758 and MUY_01890 and MUY_01802 and MUY_04495 and MUY_00008 and MUY_00007 and MUY_02484 and MUY_02092 and MUY_02091 and MUY_01825 and MUY_01843 and MUY_02534 and MUY_02533 and MUY_01498).

Genes: MUY_00110, MUY_00125, MUY_00122, MUY_00123, MUY_00134, MUY_00137, MUY_04486, MUY_00111, MUY_00112, MUY_00156, MUY_00132, MUY_00141, MUY_00129, MUY_00151, MUY_00138, MUY_01834, MUY_03177, MUY_03062, MUY_00127, MUY_00124, MUY_00133, MUY_03060, MUY_01813, MUY_00130, MUY_00140, MUY_04090, MUY_01733, MUY_02739, MUY_00106, MUY_04512, MUY_03178, MUY_00147, MUY_01881, MUY_00128, MUY_03253, MUY_00139, MUY_04496, MUY_00118, MUY_00136, MUY_00157, MUY_00121, MUY_00149, MUY_00117, MUY_00148, MUY_00135, MUY_01905, MUY_01829, MUY_00131, MUY_04494, MUY_00126, MUY_02820, MUY_02805, MUY_03006, MUY_04110, MUY_02438, MUY_03019, MUY_00101, MUY_00099, MUY_02790, MUY_02789, MUY_03020, MUY_01772, MUY_03323, MUY_00088, MUY_00043, MUY_03158, MUY_03157, MUY_01889, MUY_00014, MUY_01291, MUY_03260, MUY_03077, MUY_00774, MUY_00775, MUY_00773, MUY_01804, MUY_00073, MUY_03187, MUY_01267, MUY_01268, MUY_01781, MUY_01782, MUY_00150, MUY_00114, MUY_00115, MUY_02784, MUY_02448, MUY_00983, MUY_01824, MUY_04511, MUY_01833, MUY_03013, MUY_04471, MUY_04470, MUY_01051, MUY_01897, MUY_00002, MUY_03191, MUY_04476, MUY_02437, MUY_03216, MUY_02785, MUY_03190, MUY_00003, MUY_00024, MUY_02821, MUY_00036, MUY_00759, MUY_00758, MUY_01890, MUY_01802, MUY_04495, MUY_00008, MUY_00007, MUY_02484, MUY_02092, MUY_02091, MUY_01825, MUY_01843, MUY_02534, MUY_02533, MUY_02856, MUY_01498